One subsystem of KBase model GCF_000767465.1, a genome-scale metabolic model of Novosphingobium pentaromativorans US6-1: 21 reactions and 61 genes.
The model file names no subsystems; reactions are grouped by the subsystem or pathway that their identifiers have in BiGG, VMH, KEGG or MetaCyc, so a group may be only a fragment of its pathway.

1. ATP:oxaloacetate carboxy-lyase (transphosphorylating;phosphoenolpyruvate-forming), EC 4.1.1.49
   ATP + Oxaloacetate -> ADP + CO2 + Phosphoenolpyruvate  (cytosol)
   Genes: JI59_RS02390 and JI59_RS22505
   KEGG R00341

2. ATP:pyruvate 2-O-phosphotransferase, EC 2.7.1.40
   ATP + Pyruvate <-> ADP + Phosphoenolpyruvate + H+  (cytosol)
   Genes: JI59_RS09780
   KEGG R00200

3. 2-phospho-D-glycerate hydro-lyase (phosphoenolpyruvate-forming), EC 4.2.1.11
   2-Phospho-D-glycerate <-> H2O + Phosphoenolpyruvate  (cytosol)
   Genes: JI59_RS04665 and JI59_RS00680
   KEGG R00658

4. (S)-Lactate:NAD+ oxidoreductase, EC 1.1.1.27
   NAD + L-Lactate <-> NADH + Pyruvate + H+  (cytosol)
   Genes: JI59_RS20890 and JI59_RS22735 and JI59_RS20080
   KEGG R00703

5. pyruvate:thiamin diphosphate acetaldehydetransferase (decarboxylating), EC 1.2.4.1, 2.2.1.6, 4.1.1.1
   Pyruvate + TPP + H+ -> CO2 + 2-Hydroxyethyl-ThPP  (cytosol)
   Genes: (JI59_RS00510 and JI59_RS00505) or JI59_RS21310 or (JI59_RS03360 and JI59_RS03355 and JI59_RS00435)
   KEGG R00014

6. 2-(alpha-Hydroxyethyl)thiamine diphosphate:lipoamide, EC 1.2.4.1
   Lipoamide + 2-Hydroxyethyl-ThPP <-> TPP + S-Acetyldihydrolipoamide  (cytosol)
   Genes: JI59_RS21310 or (JI59_RS03360 and JI59_RS03355 and JI59_RS00435)
   KEGG R03270

7. acetyl-CoA:enzyme N6-(dihydrolipoyl)lysine S-acetyltransferase, EC 2.3.1.12
   Acetyl-CoA + Dihydrolipoamide <-> CoA + S-Acetyldihydrolipoamide  (cytosol)
   Genes: (JI59_RS08100 and JI59_RS03585 and JI59_RS21305) or JI59_RS00440
   KEGG R02569

8. glycogen synthase (ADPGlc), EC 2.4.1.21
   ADPglucose + glycogen(n-1) <-> ADP + Glycogen  (cytosol)
   Genes: JI59_RS06555

9. 2-Phospho-D-glycerate 2,3-phosphomutase, EC 5.4.2.1, 5.4.2.11, 5.4.2.12
   2-Phospho-D-glycerate <-> 3-Phosphoglycerate  (cytosol)
   Genes: JI59_RS24640 and JI59_RS10855
   KEGG R01518

10. ATP:3-phospho-D-glycerate 1-phosphotransferase, EC 2.7.2.3
   ATP + 3-Phosphoglycerate <-> ADP + 1,3-Bisphospho-D-glycerate  (cytosol)
   Genes: JI59_RS04770 and JI59_RS02115
   KEGG R01512

11. D-Glyceraldehyde-3-phosphate:NAD+ oxidoreductase(phosphorylating), EC 1.2.1.12, 1.2.1.59
   NAD + Phosphate + Glyceraldehyde3-phosphate <-> NADH + H+ + 1,3-Bisphospho-D-glycerate  (cytosol)
   Genes: JI59_RS04700 or JI59_RS02105
   KEGG R01061

12. D-Glyceraldehyde-3-phosphate:NADP+ oxidoreductase(phosphorylating), EC 1.2.1.13, 1.2.1.59
   NADPH + H+ + 1,3-Bisphospho-D-glycerate -> NADP + Phosphate + Glyceraldehyde3-phosphate  (cytosol)
   Genes: JI59_RS04700
   KEGG R01063

13. D-glyceraldehyde-3-phosphate aldose-ketose-isomerase, EC 5.3.1.1
   Glyceraldehyde3-phosphate <-> Glycerone-phosphate  (cytosol)
   Genes: JI59_RS03010 and JI59_RS06480
   KEGG R01015

14. Ethanol:NAD+ oxidoreductase, EC 1.1.1.1, 1.1.1.71
   NAD + Ethanol <-> NADH + H+ + Acetaldehyde  (cytosol)
   Genes: JI59_RS21220 and JI59_RS22540 and JI59_RS08200 and JI59_RS08365 and JI59_RS09680 and JI59_RS17165
   KEGG R00754

15. Acetaldehyde:NAD+ oxidoreductase, EC 1.2.1.3, 1.2.1.5
   H2O + NAD + Acetaldehyde -> NADH + Acetate + 2 H+  (cytosol)
   Genes: JI59_RS11765 and JI59_RS21135 and JI59_RS17100 and JI59_RS09355 and JI59_RS19660 and JI59_RS08110 and JI59_RS21900 and JI59_RS21320 and JI59_RS12250 and JI59_RS20740 and JI59_RS05660 and JI59_RS04075 and JI59_RS23755 and JI59_RS16815 and JI59_RS19300 and JI59_RS19405 and JI59_RS00945 and JI59_RS19325 and JI59_RS17010
   KEGG R00710

16. Acetate:CoA ligase (AMP-forming), EC 6.2.1.1
   ATP + CoA + Acetate <-> PPi + AMP + Acetyl-CoA + H+  (cytosol)
   Genes: JI59_RS00425 and JI59_RS23840 and JI59_RS03565 and JI59_RS03545
   KEGG R00235

17. alpha-D-Glucose 1-phosphate 1,6-phosphomutase, EC 5.4.2.2, 5.4.2.5
   Glucose-1-phosphate <-> D-glucose-6-phosphate  (cytosol)
   Genes: JI59_RS04685 and JI59_RS01440
   KEGG R08639

18. alpha-D-Glucose 6-phosphate ketol-isomerase, EC 5.1.3.15, 5.3.1.9
   D-glucose-6-phosphate <-> beta-D-Glucose 6-phosphate  (cytosol)
   Genes: JI59_RS01620
   KEGG R02739

19. beta-D-Glucose 6-phosphate ketol-isomerase, EC 5.3.1.9
   beta-D-Glucose 6-phosphate <-> D-fructose-6-phosphate  (cytosol)
   Genes: JI59_RS01620
   KEGG R03321

20. ATP:beta-D-glucose 6-phosphotransferase, EC 2.7.1.1, 2.7.1.2
   ATP + beta-D-Glucose <-> ADP + H+ + beta-D-Glucose 6-phosphate  (cytosol)
   Genes: JI59_RS13670
   KEGG R01600

21. D-glucose 1-epimerase, EC 5.1.3.3
   D-Glucose <-> beta-D-Glucose  (cytosol)
   Genes: JI59_RS10050
   KEGG R01602

Genes: JI59_RS02390, JI59_RS22505, JI59_RS21310, JI59_RS03360, JI59_RS03355, JI59_RS00435, JI59_RS09780, JI59_RS04700, JI59_RS02105, JI59_RS11765, JI59_RS21135, JI59_RS17100, JI59_RS09355, JI59_RS19660, JI59_RS08110, JI59_RS21900, JI59_RS21320, JI59_RS12250, JI59_RS20740, JI59_RS05660, JI59_RS04075, JI59_RS23755, JI59_RS16815, JI59_RS19300, JI59_RS19405, JI59_RS00945, JI59_RS19325, JI59_RS17010, JI59_RS01620, JI59_RS20890, JI59_RS22735, JI59_RS20080, JI59_RS03010, JI59_RS06480, JI59_RS06555, JI59_RS08100, JI59_RS03585, JI59_RS21305, JI59_RS00440, JI59_RS13670, JI59_RS04770, JI59_RS02115, JI59_RS24640, JI59_RS10855, JI59_RS21220, JI59_RS22540, JI59_RS08200, JI59_RS08365, JI59_RS09680, JI59_RS17165, JI59_RS00510, JI59_RS00505, JI59_RS04665, JI59_RS00680, JI59_RS00425, JI59_RS23840, JI59_RS03565, JI59_RS03545, JI59_RS04685, JI59_RS01440, JI59_RS10050

Subsystem: Glycolysis / Gluconeogenesis